Metabolic pathways - Rhodocytophaga rosea (part 4 of 8)
KEGG pathway rhoz01100
Organism: Rhodocytophaga rosea (Prokaryotes > Bacteria > Bacteroidota > Rhodocytophaga)
The steps and any description are KEGG's general ones. This genome's genes are matched to them by orthology.

KDO2-lipid A biosynthesis, Raetz pathway, LpxL-LpxM type (module M00060, partly present)
8. 3-Deoxy-D-manno-octulosonyl-lipid IV(A) <=> KDO2-lipid IVA. 3-Deoxy-D-manno-octulosonyl-lipid IV(A) + CMP-3-deoxy-D-manno-octulosonate <=> KDO2-lipid IVA + CMP (R05074, EC 2.4.99.13). Catalysed by 3-deoxy-D-manno-octulosonic-acid transferase: GXP67_17135.
9. KDO2-lipid IVA <=> Lauroyl-KDO2-lipid IV(A). Dodecanoyl-[acyl-carrier protein] + KDO2-lipid IVA <=> Lauroyl-KDO2-lipid IV(A) + Acyl-carrier protein (R05146, EC 2.3.1.241). Catalysed by Kdo2-lipid IVA lauroyltransferase/acyltransferase: GXP67_34760.
10. Lauroyl-KDO2-lipid IV(A) <=> KDO2-lipid A. Reaction R05075. No gene is listed for this step.

Riboflavin biosynthesis, plants and bacteria, GTP => riboflavin/FMN/FAD (module M00125, partly present)
1. GTP <=> 2,5-Diamino-6-(5-phospho-D-ribosylamino)pyrimidin-4(3H)-one. GTP + 4 H2O <=> Formate + 2,5-Diamino-6-(5-phospho-D-ribosylamino)pyrimidin-4(3H)-one + 2 Orthophosphate (R00425, EC 3.5.4.25). Catalysed by GTP cyclohydrolase II: GXP67_25325; 3,4-dihydroxy 2-butanone 4-phosphate synthase / GTP cyclohydrolase II: GXP67_10600, ribB (GXP67_30460).
2. 2,5-Diamino-6-(5-phospho-D-ribosylamino)pyrimidin-4(3H)-one <=> 5-Amino-6-(5'-phosphoribosylamino)uracil. 2,5-Diamino-6-(5-phospho-D-ribosylamino)pyrimidin-4(3H)-one + H2O <=> 5-Amino-6-(5'-phosphoribosylamino)uracil + Ammonia (R03459, EC 3.5.4.26). Catalysed by diaminohydroxyphosphoribosylaminopyrimidine deaminase / 5-amino-6-(5-phosphoribosylamino)uracil reductase: ribD (GXP67_29325).
3. 5-Amino-6-(5'-phosphoribosylamino)uracil <=> 5-Amino-6-(5'-phospho-D-ribitylamino)uracil. 5-Amino-6-(5'-phospho-D-ribitylamino)uracil + NADP+ <=> 5-Amino-6-(5'-phosphoribosylamino)uracil + NADPH + H+ (R03458, EC 1.1.1.193). Catalysed by diaminohydroxyphosphoribosylaminopyrimidine deaminase / 5-amino-6-(5-phosphoribosylamino)uracil reductase: ribD.
4. 5-Amino-6-(5'-phospho-D-ribitylamino)uracil <=> 5-Amino-6-(1-D-ribitylamino)uracil. Reaction R07280. No gene is listed for this step.
5. New starting compound: D-Ribulose 5-phosphate <=> L-3,4-Dihydroxybutan-2-one 4-phosphate. D-Ribulose 5-phosphate <=> L-3,4-Dihydroxybutan-2-one 4-phosphate + Formate (R07281, EC 4.1.99.12). Catalysed by 3,4-dihydroxy 2-butanone 4-phosphate synthase / GTP cyclohydrolase II: GXP67_10600, ribB.
6. 5-Amino-6-(1-D-ribitylamino)uracil + L-3,4-Dihydroxybutan-2-one 4-phosphate <=> 6,7-Dimethyl-8-(D-ribityl)lumazine. 5-Amino-6-(1-D-ribitylamino)uracil + L-3,4-Dihydroxybutan-2-one 4-phosphate <=> 6,7-Dimethyl-8-(D-ribityl)lumazine + 2 H2O + Orthophosphate (R04457, EC 2.5.1.78). Catalysed by 6,7-dimethyl-8-ribityllumazine synthase: GXP67_05015.
7. 6,7-Dimethyl-8-(D-ribityl)lumazine <=> Riboflavin. 2 6,7-Dimethyl-8-(D-ribityl)lumazine <=> Riboflavin + 5-Amino-6-(1-D-ribitylamino)uracil (R00066, EC 2.5.1.9). Catalysed by riboflavin synthase: GXP67_04220.
8. Riboflavin <=> FMN. ATP + Riboflavin <=> ADP + FMN (R00549, EC 2.7.1.26). Catalysed by riboflavin kinase / FMN adenylyltransferase: GXP67_27865.
9. FMN <=> FAD. ATP + FMN <=> Diphosphate + FAD (R00161, EC 2.7.7.2). Catalysed by riboflavin kinase / FMN adenylyltransferase: GXP67_27865.

Leucine degradation, leucine => acetoacetate + acetyl-CoA (module M00036, partly present)
1. L-Leucine <=> 4-Methyl-2-oxopentanoate. L-Leucine + 2-Oxoglutarate <=> 4-Methyl-2-oxopentanoate + L-Glutamate (R01090, EC 2.6.1.42). Catalysed by branched-chain amino acid aminotransferase: GXP67_07330, GXP67_11310, GXP67_22725, GXP67_32430.
2. 4-Methyl-2-oxopentanoate + Enzyme N6-(lipoyl)lysine => [Dihydrolipoyllysine-residue (2-methylpropanoyl)transferase] S-(3-methylbutanoyl)dihydrolipoyllysine. 4-Methyl-2-oxopentanoate + Thiamin diphosphate <=> 3-Methyl-1-hydroxybutyl-ThPP + CO2 (R07601, EC 1.2.4.4). Catalysed by 2-oxoisovalerate dehydrogenase E1 component: GXP67_16720. Then: 3-Methyl-1-hydroxybutyl-ThPP + Enzyme N6-(lipoyl)lysine <=> [Dihydrolipoyllysine-residue (2-methylpropanoyl)transferase] S-(3-methylbutanoyl)dihydrolipoyllysine + Thiamin diphosphate (R07602, EC 1.2.4.4). Catalysed by 2-oxoisovalerate dehydrogenase E1 component: GXP67_16720.
3. [Dihydrolipoyllysine-residue (2-methylpropanoyl)transferase] S-(3-methylbutanoyl)dihydrolipoyllysine <=> 3-Methylbutanoyl-CoA + Enzyme N6-(dihydrolipoyl)lysine. Reaction R04097. No gene is listed for this step.
4. Enzyme N6-(dihydrolipoyl)lysine <=> Enzyme N6-(lipoyl)lysine. Reaction R07618 (lpdA), as in step 6 of module M00009.
5. From the product of step 3: 3-Methylbutanoyl-CoA <=> 3-Methylcrotonyl-CoA. 3-Methylbutanoyl-CoA + FAD <=> 3-Methylcrotonyl-CoA + FADH2 (R04095, EC 1.3.8.7). Catalysed by acyl-CoA dehydrogenase: GXP67_14405.
6. 3-Methylcrotonyl-CoA <=> 3-Methylglutaconyl-CoA. ATP + 3-Methylcrotonyl-CoA + HCO3- <=> ADP + Orthophosphate + 3-Methylglutaconyl-CoA (R04138, EC 6.4.1.4). Catalysed by 3-methylcrotonyl-CoA carboxylase beta subunit: GXP67_04295.
7. 3-Methylglutaconyl-CoA <=> (S)-3-Hydroxy-3-methylglutaryl-CoA. (S)-3-Hydroxy-3-methylglutaryl-CoA <=> 3-Methylglutaconyl-CoA + H2O (R02085, EC 4.2.1.18). Catalysed by methylglutaconyl-CoA hydratase: GXP67_07100.
8. (S)-3-Hydroxy-3-methylglutaryl-CoA <=> Acetoacetate. (S)-3-Hydroxy-3-methylglutaryl-CoA <=> Acetyl-CoA + Acetoacetate (R01360, EC 4.1.3.4). Catalysed by hydroxymethylglutaryl-CoA lyase: GXP67_25815.

Menaquinone biosynthesis, chorismate (+ polyprenyl-PP) => menaquinol (module M00116, partly present)
1. Chorismate <=> Isochorismate (R01717, EC 5.4.4.2). Catalysed by isochorismate synthase: GXP67_26915.
2. Isochorismate <=> 2-Succinyl-5-enolpyruvyl-6-hydroxy-3-cyclohexene-1-carboxylate. Isochorismate + 2-Oxoglutarate <=> 2-Succinyl-5-enolpyruvyl-6-hydroxy-3-cyclohexene-1-carboxylate + CO2 (R08165, EC 2.2.1.9). Catalysed by 2-succinyl-5-enolpyruvyl-6-hydroxy-3-cyclohexene-1-carboxylate synthase: menD (GXP67_09625).
3. 2-Succinyl-5-enolpyruvyl-6-hydroxy-3-cyclohexene-1-carboxylate <=> (1R,6R)-6-Hydroxy-2-succinylcyclohexa-2,4-diene-1-carboxylate. Reaction R08166. No gene is listed for this step.
4. (1R,6R)-6-Hydroxy-2-succinylcyclohexa-2,4-diene-1-carboxylate <=> 2-Succinylbenzoate. Reaction R04031. No gene is listed for this step.
5. 2-Succinylbenzoate <=> 2-Succinylbenzoyl-CoA. ATP + 2-Succinylbenzoate + CoA <=> AMP + Diphosphate + 2-Succinylbenzoyl-CoA (R04030, EC 6.2.1.26). Catalysed by o-succinylbenzoate---CoA ligase: GXP67_10920.
6. 2-Succinylbenzoyl-CoA <=> 1,4-Dihydroxy-2-naphthoyl-CoA. 2-Succinylbenzoyl-CoA <=> 1,4-Dihydroxy-2-naphthoyl-CoA + H2O (R07263, EC 4.1.3.36). Catalysed by naphthoate synthase: menB (GXP67_09620).
7. 1,4-Dihydroxy-2-naphthoyl-CoA <=> 1,4-Dihydroxy-2-naphthoate. 1,4-Dihydroxy-2-naphthoyl-CoA + H2O <=> 1,4-Dihydroxy-2-naphthoate + CoA (R07262, EC 3.1.2.28). Catalysed by 1,4-dihydroxy-2-naphthoyl-CoA hydrolase: GXP67_10405.
8. 1,4-Dihydroxy-2-naphthoate + all-trans-Polyprenyl diphosphate <=> Demethylmenaquinol. all-trans-Polyprenyl diphosphate + 1,4-Dihydroxy-2-naphthoate <=> Demethylmenaquinol + Diphosphate + CO2 (R10757, EC 2.5.1.74). Catalysed by 1,4-dihydroxy-2-naphthoate polyprenyltransferase: GXP67_22465.
9. Demethylmenaquinol <=> Menaquinol. Demethylmenaquinol + S-Adenosyl-L-methionine <=> Menaquinol + S-Adenosyl-L-homocysteine (R09736, EC 2.1.1.163). Catalysed by demethylmenaquinone methyltransferase / 2-methoxy-6-polyprenyl-1,4-benzoquinol methylase: ubiE (GXP67_17900).

Methionine biosynthesis, aspartate => homoserine => methionine (module M00017, partly present)
1. L-Aspartate <=> 4-Phospho-L-aspartate. Reaction R00480 (GXP67_05010, GXP67_21905, thrA), as in step 1 of module M00527.
2. 4-Phospho-L-aspartate <=> L-Aspartate 4-semialdehyde. Reaction R02291 (GXP67_09565), as in step 2 of module M00527.
3. L-Aspartate 4-semialdehyde <=> L-Homoserine. Reaction R01773 (GXP67_27360, thrA), as in step 3 of module M00018. Alternatively: Reaction R01775 (GXP67_27360, thrA), as in step 3 of module M00018.
4. L-Homoserine <=> O-Succinyl-L-homoserine. Succinyl-CoA + L-Homoserine <=> CoA + O-Succinyl-L-homoserine (R01777, EC 2.3.1.46). Catalysed by homoserine O-acetyltransferase/O-succinyltransferase: metX (GXP67_27370).
5. O-Succinyl-L-homoserine <=> L-Cystathionine. Reaction R03260. No gene is listed for this step.
6. From the product of step 3: L-Homoserine <=> O-Phospho-L-homoserine. Reaction R01771 (GXP67_32335), as in step 4 of module M00018.
7. O-Phospho-L-homoserine <=> L-Cystathionine. Reaction R13363. No gene is listed for this step.
8. L-Cystathionine <=> L-Homocysteine. Reaction R01286. No gene is listed for this step.
9. L-Homocysteine <=> L-Methionine. 5-Methyltetrahydrofolate + L-Homocysteine <=> Tetrahydrofolate + L-Methionine (R00946, EC 2.1.1.13). Catalysed by 5-methyltetrahydrofolate--homocysteine methyltransferase: metH (GXP67_25825).

Cobalamin biosynthesis, cobyrinate a,c-diamide => cobalamin (module M00122, partly present)
1. Cob(II)yrinate a,c diamide <=> Adenosyl cobyrinate a,c diamide. 2 ATP + 2 Cob(II)yrinate a,c diamide + [Reduced NADPH---hemoprotein reductase] <=> 2 Triphosphate + 2 Adenosyl cobyrinate a,c diamide + [Oxidized NADPH---hemoprotein reductase] (R12184, EC 2.5.1.17). Catalysed by cob(I)alamin adenosyltransferase: GXP67_07325.
2. Adenosyl cobyrinate a,c diamide <=> Adenosyl cobyrinate hexaamide. Reaction R05225. No gene is listed for this step.
3. Adenosyl cobyrinate hexaamide <=> Adenosyl cobinamide. Reaction R07302. No gene is listed for this step.
4. Adenosyl cobinamide <=> Adenosyl cobinamide phosphate. Adenosyl cobinamide + ATP <=> Adenosyl cobinamide phosphate + ADP (R05221, EC 2.7.1.156). Catalysed by adenosylcobinamide kinase / adenosylcobinamide-phosphate guanylyltransferase: GXP67_32660. Alternatively: Adenosyl cobinamide + GTP <=> Adenosyl cobinamide phosphate + GDP (R06558, EC 2.7.1.156). Catalysed by adenosylcobinamide kinase / adenosylcobinamide-phosphate guanylyltransferase: GXP67_32660.
5. Adenosyl cobinamide phosphate <=> Adenosine-GDP-cobinamide. Adenosyl cobinamide phosphate + GTP <=> Adenosine-GDP-cobinamide + Diphosphate (R05222, EC 2.7.7.62). Catalysed by adenosylcobinamide kinase / adenosylcobinamide-phosphate guanylyltransferase: GXP67_32660.
6. New starting compound: Dimethylbenzimidazole <=> N1-(5-Phospho-alpha-D-ribosyl)-5,6-dimethylbenzimidazole. Nicotinate D-ribonucleotide + Dimethylbenzimidazole <=> Nicotinate + N1-(5-Phospho-alpha-D-ribosyl)-5,6-dimethylbenzimidazole + H+ (R04148, EC 2.4.2.21). Catalysed by nicotinate-nucleotide--dimethylbenzimidazole phosphoribosyltransferase: cobT (GXP67_32665).
7. N1-(5-Phospho-alpha-D-ribosyl)-5,6-dimethylbenzimidazole <=> alpha-Ribazole. N1-(5-Phospho-alpha-D-ribosyl)-5,6-dimethylbenzimidazole + H2O <=> alpha-Ribazole + Orthophosphate (R04594, EC 3.1.3.73). Catalysed by alpha-ribazole phosphatase: cobC (GXP67_32675).
8. Adenosine-GDP-cobinamide + alpha-Ribazole <=> Cobamide coenzyme. Cobamide coenzyme + GMP <=> Adenosine-GDP-cobinamide + alpha-Ribazole (R05223, EC 2.7.8.26). Catalysed by adenosylcobinamide-GDP ribazoletransferase: GXP67_32670.

Shikimate pathway, phosphoenolpyruvate + erythrose-4P => chorismate (module M00022, partly present)
1. Phosphoenolpyruvate + D-Erythrose 4-phosphate <=> 2-Dehydro-3-deoxy-D-arabino-heptonate 7-phosphate. Phosphoenolpyruvate + D-Erythrose 4-phosphate + H2O <=> 2-Dehydro-3-deoxy-D-arabino-heptonate 7-phosphate + Orthophosphate (R01826, EC 2.5.1.54). Catalysed by 3-deoxy-7-phosphoheptulonate synthase: aroF (GXP67_09660).
2. 2-Dehydro-3-deoxy-D-arabino-heptonate 7-phosphate <=> 3-Dehydroquinate. 2-Dehydro-3-deoxy-D-arabino-heptonate 7-phosphate <=> 3-Dehydroquinate + Orthophosphate (R03083, EC 4.2.3.4). Catalysed by 3-dehydroquinate synthase: aroB (GXP67_05275), GXP67_14175.
3. 3-Dehydroquinate <=> 3-Dehydroshikimate. 3-Dehydroquinate <=> 3-Dehydroshikimate + H2O (R03084, EC 4.2.1.10). Catalysed by 3-dehydroquinate dehydratase II: aroQ (GXP67_15000).
4. 3-Dehydroshikimate <=> Shikimate. Reaction R02413. No gene is listed for this step.
5. Shikimate <=> Shikimate 3-phosphate. ATP + Shikimate <=> ADP + Shikimate 3-phosphate (R02412, EC 2.7.1.71). Catalysed by shikimate kinase: GXP67_08675.
6. Shikimate 3-phosphate <=> 5-O-(1-Carboxyvinyl)-3-phosphoshikimate. Phosphoenolpyruvate + Shikimate 3-phosphate <=> Orthophosphate + 5-O-(1-Carboxyvinyl)-3-phosphoshikimate (R03460, EC 2.5.1.19). Catalysed by 3-phosphoshikimate 1-carboxyvinyltransferase: GXP67_27265.
7. 5-O-(1-Carboxyvinyl)-3-phosphoshikimate <=> Chorismate. 5-O-(1-Carboxyvinyl)-3-phosphoshikimate <=> Chorismate + Orthophosphate (R01714, EC 4.2.3.5). Catalysed by chorismate synthase: aroC (GXP67_20565).

De novo pyrimidine biosynthesis, glutamine (+ PRPP) => UMP (module M00051, partly present)
1. L-Glutamine <=> Carbamoyl phosphate. 2 ATP + L-Glutamine + HCO3- + H2O <=> 2 ADP + Orthophosphate + L-Glutamate + Carbamoyl phosphate (R00575, EC 6.3.5.5). Catalysed by carbamoyl-phosphate synthase large subunit: carB (GXP67_18495); carbamoyl-phosphate synthase small subunit: carA (GXP67_21875).
2. Carbamoyl phosphate <=> N-Carbamoyl-L-aspartate. Carbamoyl phosphate + L-Aspartate <=> Orthophosphate + N-Carbamoyl-L-aspartate (R01397, EC 2.1.3.2). Catalysed by aspartate carbamoyltransferase catalytic subunit: GXP67_23540.
3. N-Carbamoyl-L-aspartate <=> (S)-Dihydroorotate. (S)-Dihydroorotate + H2O <=> N-Carbamoyl-L-aspartate (R01993, EC 3.5.2.3). Catalysed by dihydroorotase: GXP67_07030, GXP67_07035, GXP67_07705, GXP67_08905, GXP67_09215, GXP67_12945.
4. (S)-Dihydroorotate <=> Orotate. (S)-Dihydroorotate + Quinone <=> Orotate + Hydroquinone (R01868, EC 1.3.5.2). Catalysed by dihydroorotate dehydrogenase: GXP67_23965.
5. Orotate + 5-Phospho-alpha-D-ribose 1-diphosphate <=> Orotidine 5'-phosphate. Orotidine 5'-phosphate + Diphosphate <=> Orotate + 5-Phospho-alpha-D-ribose 1-diphosphate (R01870, EC 2.4.2.10). Catalysed by orotate phosphoribosyltransferase: GXP67_22395.
6. Orotidine 5'-phosphate <=> UMP. Orotidine 5'-phosphate <=> UMP + CO2 (R00965, EC 4.1.1.23). Catalysed by orotidine-5'-phosphate decarboxylase: pyrF (GXP67_23980).

Pimeloyl-ACP biosynthesis, BioC-BioH pathway, malonyl-ACP => pimeloyl-ACP (module M00572, partly present)
1. Malonyl-[acyl-carrier protein] <=> Malonyl-[acp] methyl ester. Reaction R09543. No gene is listed for this step.
2. Malonyl-[acp] methyl ester <=> 3-Ketoglutaryl-[acp] methyl ester. Malonyl-[acp] methyl ester + Malonyl-[acyl-carrier protein] <=> 3-Ketoglutaryl-[acp] methyl ester + CO2 + Acyl-carrier protein (R10115, EC 2.3.1.179). Catalysed by 3-oxoacyl-[acyl-carrier-protein] synthase II: fabF.
3. 3-Ketoglutaryl-[acp] methyl ester <=> 3-Hydroxyglutaryl-[acp] methyl ester. 3-Ketoglutaryl-[acp] methyl ester + NADPH + H+ <=> 3-Hydroxyglutaryl-[acp] methyl ester + NADP+ (R10116, EC 1.1.1.100). Catalysed by 3-oxoacyl-[acyl-carrier protein] reductase: GXP67_08395, fabG.
4. 3-Hydroxyglutaryl-[acp] methyl ester <=> Enoylglutaryl-[acp] methyl ester. Reaction R10117. No gene is listed for this step.
5. Enoylglutaryl-[acp] methyl ester <=> Glutaryl-[acp] methyl ester. Enoylglutaryl-[acp] methyl ester + NADPH + H+ <=> Glutaryl-[acp] methyl ester + NADP+ (R10118, EC 1.3.1.10). Catalysed by enoyl-[acyl-carrier protein] reductase I: GXP67_22870.
6. Glutaryl-[acp] methyl ester <=> 3-Ketopimeloyl-[acp] methyl ester. Glutaryl-[acp] methyl ester + Malonyl-[acyl-carrier protein] <=> 3-Ketopimeloyl-[acp] methyl ester + CO2 + Acyl-carrier protein (R10119, EC 2.3.1.179). Catalysed by 3-oxoacyl-[acyl-carrier-protein] synthase II: fabF.
7. 3-Ketopimeloyl-[acp] methyl ester <=> 3-Hydroxypimeloyl-[acp] methyl ester. 3-Ketopimeloyl-[acp] methyl ester + NADPH + H+ <=> 3-Hydroxypimeloyl-[acp] methyl ester + NADP+ (R10120, EC 1.1.1.100). Catalysed by 3-oxoacyl-[acyl-carrier protein] reductase: GXP67_08395, fabG.
8. 3-Hydroxypimeloyl-[acp] methyl ester <=> Enoylpimeloyl-[acp] methyl ester. Reaction R10121. No gene is listed for this step.
9. Enoylpimeloyl-[acp] methyl ester <=> Pimeloyl-[acyl-carrier protein] methyl ester. Enoylpimeloyl-[acp] methyl ester + NADPH + H+ <=> Pimeloyl-[acyl-carrier protein] methyl ester + NADP+ (R10122, EC 1.3.1.10). Catalysed by enoyl-[acyl-carrier protein] reductase I: GXP67_22870.
10. Pimeloyl-[acyl-carrier protein] methyl ester <=> Pimeloyl-[acyl-carrier protein]. Reaction R09725. No gene is listed for this step.

Arginine biosynthesis, glutamate => acetylcitrulline => arginine (module M00845, partly present)
1. L-Glutamate <=> N-Acetyl-L-glutamate. Acetyl-CoA + L-Glutamate <=> CoA + N-Acetyl-L-glutamate (R00259, EC 2.3.1.1). Catalysed by amino-acid N-acetyltransferase: GXP67_11135.
2. N-Acetyl-L-glutamate <=> N-Acetyl-L-glutamate 5-phosphate. ATP + N-Acetyl-L-glutamate <=> ADP + N-Acetyl-L-glutamate 5-phosphate (R02649, EC 2.7.2.8). Catalysed by acetylglutamate kinase: argB (GXP67_07825).
3. N-Acetyl-L-glutamate 5-phosphate <=> N-Acetyl-L-glutamate 5-semialdehyde. N-Acetyl-L-glutamate 5-semialdehyde + Orthophosphate + NADP+ <=> N-Acetyl-L-glutamate 5-phosphate + NADPH + H+ (R03443, EC 1.2.1.38). Catalysed by N-acetyl-gamma-glutamyl-phosphate reductase: GXP67_31990.
4. N-Acetyl-L-glutamate 5-semialdehyde <=> N-Acetylornithine. N-Acetylornithine + 2-Oxoglutarate <=> N-Acetyl-L-glutamate 5-semialdehyde + L-Glutamate (R02283, EC 2.6.1.11). Catalysed by acetylornithine/N-succinyldiaminopimelate aminotransferase: GXP67_31985.
5. N-Acetylornithine + Carbamoyl phosphate <=> N-Acetyl-L-citrulline. Reaction R07245. No gene is listed for this step.
6. N-Acetyl-L-citrulline <=> L-Citrulline. Reaction R09107. No gene is listed for this step.
7. L-Citrulline + L-Aspartate <=> N-(L-Arginino)succinate. ATP + L-Citrulline + L-Aspartate <=> AMP + Diphosphate + N-(L-Arginino)succinate (R01954, EC 6.3.4.5). Catalysed by argininosuccinate synthase: argG (GXP67_31995).
8. N-(L-Arginino)succinate <=> L-Arginine + Fumarate. N-(L-Arginino)succinate <=> Fumarate + L-Arginine (R01086, EC 4.3.2.1). Catalysed by argininosuccinate lyase: argH (GXP67_15875).

NAD biosynthesis, tryptophan => quinolinate => NAD (module M00912, partly present)
1. L-Tryptophan <=> L-Formylkynurenine. L-Tryptophan + Oxygen <=> L-Formylkynurenine (R00678, EC 1.13.11.11). Catalysed by tryptophan 2,3-dioxygenase: GXP67_20925.
2. L-Formylkynurenine <=> L-Kynurenine. Reaction R01959. No gene is listed for this step.
3. L-Kynurenine <=> 3-Hydroxy-L-kynurenine. L-Kynurenine + Oxygen + NADPH + H+ <=> 3-Hydroxy-L-kynurenine + NADP+ + H2O (R01960, EC 1.14.13.9). Catalysed by kynurenine 3-monooxygenase: GXP67_07145.
4. 3-Hydroxy-L-kynurenine <=> 3-Hydroxyanthranilate. Reaction R02668. No gene is listed for this step.
5. 3-Hydroxyanthranilate <=> 2-Amino-3-carboxymuconate semialdehyde. 3-Hydroxyanthranilate + Oxygen <=> 2-Amino-3-carboxymuconate semialdehyde (R02665, EC 1.13.11.6). Catalysed by 3-hydroxyanthranilate 3,4-dioxygenase: GXP67_18125.
6. 2-Amino-3-carboxymuconate semialdehyde <=> Quinolinate. Quinolinate + H2O <=> 2-Amino-3-carboxymuconate semialdehyde (R04293). Non-enzymatic.
7. Quinolinate <=> Nicotinate D-ribonucleotide. Nicotinate D-ribonucleotide + Diphosphate + CO2 <=> Quinolinate + 5-Phospho-alpha-D-ribose 1-diphosphate (R03348, EC 2.4.2.19). Catalysed by nicotinate-nucleotide pyrophosphorylase (carboxylating): nadC (GXP67_02390).
8. Nicotinate D-ribonucleotide <=> Deamino-NAD+. ATP + Nicotinate D-ribonucleotide <=> Diphosphate + Deamino-NAD+ (R03005, EC 2.7.7.18). Catalysed by nicotinate-nucleotide adenylyltransferase: GXP67_10690.
9. Deamino-NAD+ <=> NAD+. ATP + Deamino-NAD+ + L-Glutamine + H2O <=> AMP + Diphosphate + NAD+ + L-Glutamate (R00257, EC 6.3.5.1). Catalysed by NAD+ synthase (glutamine-hydrolysing): nadE (GXP67_34360).

PreQ1 biosynthesis, GTP => 7-Aminomethyl-7-deazaguanine (module M00988, partly present)
1. GTP <=> Formamidopyrimidine nucleoside triphosphate. Reaction R00428 (folE), as in step 1 of module M00126.
2. Formamidopyrimidine nucleoside triphosphate <=> 2,5-Diaminopyrimidine nucleoside triphosphate. Reaction R05046 (folE), as in step 2 of module M00126.
3. 2,5-Diaminopyrimidine nucleoside triphosphate <=> 2,5-Diamino-6-(5'-triphosphoryl-3',4'-trihydroxy-2'-oxopentyl)-amino-4-oxopyrimidine. Reaction R05048 (folE), as in step 3 of module M00126.
4. 2,5-Diamino-6-(5'-triphosphoryl-3',4'-trihydroxy-2'-oxopentyl)-amino-4-oxopyrimidine <=> 7,8-Dihydroneopterin 3'-triphosphate. Reaction R04639 (folE), as in step 4 of module M00126.
5. 7,8-Dihydroneopterin 3'-triphosphate <=> 6-Carboxy-5,6,7,8-tetrahydropterin. 7,8-Dihydroneopterin 3'-triphosphate + H2O <=> 6-Carboxy-5,6,7,8-tetrahydropterin + Acetaldehyde + Triphosphate (R09959, EC 4.1.2.50). Catalysed by 6-pyruvoyltetrahydropterin/6-carboxytetrahydropterin synthase: GXP67_10535, GXP67_34175.
6. 6-Carboxy-5,6,7,8-tetrahydropterin <=> 7-Carboxy-7-carbaguanine. 6-Carboxy-5,6,7,8-tetrahydropterin <=> 7-Carboxy-7-carbaguanine + Ammonia (R10002, EC 4.3.99.3). Catalysed by 7-carboxy-7-deazaguanine synthase: GXP67_09140.
7. 7-Carboxy-7-carbaguanine <=> 7-Cyano-7-carbaguanine. Reaction R09978. No gene is listed for this step.
8. 7-Cyano-7-carbaguanine <=> 7-Aminomethyl-7-carbaguanine. Reaction R07605. No gene is listed for this step.

Formaldehyde assimilation, serine pathway (module M00346, partly present)
1. Glycine <=> L-Serine. 5,10-Methylenetetrahydrofolate + Glycine + H2O <=> Tetrahydrofolate + L-Serine (R00945, EC 2.1.2.1). Catalysed by glycine hydroxymethyltransferase: GXP67_17150.
2. L-Serine <=> Hydroxypyruvate. Reaction R00588. No gene is listed for this step.
3. Hydroxypyruvate <=> D-Glycerate. Reaction R01388. No gene is listed for this step.
4. D-Glycerate <=> 2-Phospho-D-glycerate. D-Glycerate + ATP <=> 2-Phospho-D-glycerate + ADP (R08572, EC 2.7.1.165). Catalysed by glycerate 2-kinase: GXP67_17505.
5. 2-Phospho-D-glycerate <=> Phosphoenolpyruvate. Reaction R00658 (eno), as in step 9 of module M00001.
6. Phosphoenolpyruvate <=> Oxaloacetate. Reaction R00345 (GXP67_36460), as in step 3 of module M00173.
7. Oxaloacetate <=> (S)-Malate. Reaction R00342 (mdh), as in step 10 of module M00009.
8. (S)-Malate <=> L-Malyl-CoA. Reaction R01256. No gene is listed for this step.
9. L-Malyl-CoA <=> Glyoxylate. Reaction R00473. No gene is listed for this step.
10. Glyoxylate <=> Glycine. Reaction R00588. No gene is listed for this step.

Trehalose biosynthesis, D-glucose-1P => trehalose (module M00565, partly present)
1. D-Glucose 1-phosphate <=> ADP-glucose. Reaction R00948. No gene is listed for this step.
2. ADP-glucose <=> Amylose. Reaction R02421 (GXP67_16560), as in step 4 of module M00854.
3. Amylose <=> Starch. Reaction R02110 (glgB), as in step 5 of module M00854.
4. Starch <=> Maltodextrin. Starch + n H2O <=> (n+1) Maltodextrin (R11261, EC 3.2.1.68). Catalysed by isoamylase: glgX (GXP67_07395).
5. Maltodextrin <=> 1-alpha-D-[(1->4)-alpha-D-Glucosyl](n-1)-alpha-D-glucopyranoside (R01824, EC 5.4.99.15). Catalysed by (1->4)-alpha-D-glucan 1-alpha-D-glucosylmutase: treY (GXP67_24210).
6. 1-alpha-D-[(1->4)-alpha-D-Glucosyl](n-1)-alpha-D-glucopyranoside <=> alpha,alpha-Trehalose. 1-alpha-D-[(1->4)-alpha-D-Glucosyl](n-1)-alpha-D-glucopyranoside + H2O <=> alpha,alpha-Trehalose + Maltodextrin (R11256, EC 3.2.1.141). Catalysed by maltooligosyltrehalose trehalohydrolase: treZ (GXP67_17125), GXP67_19490.

Pyrimidine deoxyribonucleotide biosynthesis, UDP => dTTP (module M00938, partly present)
1. UDP <=> dUDP. Reaction R02018 (GXP67_13650, GXP67_13645), as in step 7 of module M00053.
2. dUDP <=> dUTP. Reaction R02331 (GXP67_13245), as in step 8 of module M00053.
3. dUTP <=> dUMP. dUTP + H2O <=> dUMP + Diphosphate (R02100, EC 3.6.1.23). Catalysed by dUTP diphosphatase: dut (GXP67_34255).
4. dUMP <=> dTMP. dUMP + 5,10-Methylenetetrahydrofolate <=> Dihydrofolate + dTMP (R02101, EC 2.1.1.45). Catalysed by thymidylate synthase: GXP67_10945.
5. dTMP <=> dTDP. Reaction R02094. No gene is listed for this step.
6. dTDP <=> dTTP. ATP + dTDP <=> ADP + dTTP (R02093, EC 2.7.4.6). Catalysed by nucleoside-diphosphate kinase: GXP67_13245.

Glucuronate degradation, glucuronate => pyruvate + glyceraldehyde-3P (module M00061, partly present)
1. D-Glucuronate <=> D-Fructuronate (R01482, EC 5.3.1.12). Catalysed by glucuronate isomerase: uxaC.
2. D-Fructuronate <=> D-Mannonate. Reaction R02454. No gene is listed for this step.
3. D-Mannonate <=> 2-Dehydro-3-deoxy-D-gluconate. D-Mannonate <=> 2-Dehydro-3-deoxy-D-gluconate + H2O (R05606, EC 4.2.1.8). Catalysed by mannonate dehydratase: uxuA (GXP67_08755), GXP67_19385, uxuA (GXP67_27610); mannonate dehydratase: GXP67_36065.
4. 2-Dehydro-3-deoxy-D-gluconate <=> 2-Dehydro-3-deoxy-6-phospho-D-gluconate. Reaction R01541 (GXP67_27595), as in step 4 of module M00631.
5. 2-Dehydro-3-deoxy-6-phospho-D-gluconate <=> Pyruvate + D-Glyceraldehyde 3-phosphate. Reaction R05605 (GXP67_23180, GXP67_27585), as in step 5 of module M00631.

Tyrosine degradation, tyrosine => homogentisate (module M00044, partly present)
1. L-Tyrosine <=> 3-(4-Hydroxyphenyl)pyruvate. L-Tyrosine + 2-Oxoglutarate <=> 3-(4-Hydroxyphenyl)pyruvate + L-Glutamate (R00734, EC 2.6.1.1, 2.6.1.9). Catalysed by aspartate aminotransferase: GXP67_09455; histidinol-phosphate aminotransferase: GXP67_18995, GXP67_19000, hisC.
2. 3-(4-Hydroxyphenyl)pyruvate <=> Homogentisate. 3-(4-Hydroxyphenyl)pyruvate + Oxygen <=> Homogentisate + CO2 (R02521, EC 1.13.11.27). Catalysed by 4-hydroxyphenylpyruvate dioxygenase: hppD (GXP67_27745).
3. Homogentisate <=> 4-Maleylacetoacetate. Homogentisate + Oxygen <=> 4-Maleylacetoacetate (R02519, EC 1.13.11.5). Catalysed by homogentisate 1,2-dioxygenase: GXP67_18660.
4. 4-Maleylacetoacetate <=> 4-Fumarylacetoacetate. Reaction R03181. No gene is listed for this step.
5. 4-Fumarylacetoacetate <=> Acetoacetate + Fumarate. Acetoacetate + Fumarate <=> 4-Fumarylacetoacetate + H2O (R01364, EC 3.7.1.2). Catalysed by fumarylacetoacetase: fahA (GXP67_10950).

Galactonate degradation, De Ley-Doudoroff pathway, galactonate => glycerate-3P (module M00552, partly present)
1. D-Galactonate <=> 2-Dehydro-3-deoxy-D-galactonate. D-Galactonate <=> 2-Dehydro-3-deoxy-D-galactonate + H2O (R03033, EC 4.2.1.6). Catalysed by galactonate dehydratase: GXP67_15740, GXP67_22220, dgoD (GXP67_36090).
2. 2-Dehydro-3-deoxy-D-galactonate <=> 2-Dehydro-3-deoxy-6-phospho-D-galactonate. ATP + 2-Dehydro-3-deoxy-D-galactonate <=> ADP + 2-Dehydro-3-deoxy-6-phospho-D-galactonate (R03387, EC 2.7.1.58). Catalysed by 2-dehydro-3-deoxygalactonokinase: GXP67_23175.
3. 2-Dehydro-3-deoxy-6-phospho-D-galactonate <=> D-Glyceraldehyde 3-phosphate. Reaction R01064. No gene is listed for this step.
4. D-Glyceraldehyde 3-phosphate <=> 3-Phospho-D-glyceroyl phosphate. Reaction R01061 (gap), as in step 6 of module M00001.
5. 3-Phospho-D-glyceroyl phosphate <=> 3-Phospho-D-glycerate. Reaction R01512 (GXP67_25075), as in step 7 of module M00001.

UDP-MurNAc biosynthesis, Fru-6P => UDP-MurNAc (module M00995, partly present)
1. D-Fructose 6-phosphate <=> D-Glucosamine 6-phosphate. L-Glutamine + D-Fructose 6-phosphate <=> L-Glutamate + D-Glucosamine 6-phosphate (R00768, EC 2.6.1.16). Catalysed by glutamine---fructose-6-phosphate transaminase (isomerizing): glmS (GXP67_16550), GXP67_17360.
2. D-Glucosamine 6-phosphate <=> alpha-D-Glucosamine 1-phosphate. Reaction R02060. No gene is listed for this step.
3. alpha-D-Glucosamine 1-phosphate <=> N-Acetyl-alpha-D-glucosamine 1-phosphate. Reaction R05332. No gene is listed for this step.
4. N-Acetyl-alpha-D-glucosamine 1-phosphate <=> UDP-N-acetyl-alpha-D-glucosamine. Reaction R00416. No gene is listed for this step.
5. UDP-N-acetyl-alpha-D-glucosamine <=> UDP-N-acetyl-3-(1-carboxyvinyl)-D-glucosamine. Phosphoenolpyruvate + UDP-N-acetyl-alpha-D-glucosamine <=> UDP-N-acetyl-3-(1-carboxyvinyl)-D-glucosamine + Orthophosphate (R00660, EC 2.5.1.7). Catalysed by UDP-N-acetylglucosamine 1-carboxyvinyltransferase: murA (GXP67_25685).
6. UDP-N-acetyl-3-(1-carboxyvinyl)-D-glucosamine <=> UDP-N-acetylmuramate. UDP-N-acetylmuramate + NAD+ <=> UDP-N-acetyl-3-(1-carboxyvinyl)-D-glucosamine + NADH + H+ (R03191, EC 1.3.1.98). Catalysed by UDP-N-acetylmuramate dehydrogenase: murB (GXP67_17985). Alternatively: UDP-N-acetylmuramate + NADP+ <=> UDP-N-acetyl-3-(1-carboxyvinyl)-D-glucosamine + NADPH + H+ (R03192, EC 1.3.1.98). Catalysed by UDP-N-acetylmuramate dehydrogenase: murB.

Phenylalanine biosynthesis, chorismate => phenylpyruvate => phenylalanine (module M00024, partly present)
1. Chorismate <=> Prephenate (R01715, EC 5.4.99.5). Catalysed by chorismate mutase: GXP67_31915; chorismate mutase / prephenate dehydratase: pheA (GXP67_32130).
2. Prephenate <=> Phenylpyruvate. Prephenate <=> Phenylpyruvate + H2O + CO2 (R01373, EC 4.2.1.51). Catalysed by chorismate mutase / prephenate dehydratase: pheA.
3. Phenylpyruvate <=> L-Phenylalanine. L-Phenylalanine + 2-Oxoglutarate <=> Phenylpyruvate + L-Glutamate (R00694, EC 2.6.1.1, 2.6.1.9). Catalysed by aspartate aminotransferase: GXP67_09455; histidinol-phosphate aminotransferase: GXP67_18995, GXP67_19000, hisC.
